One subsystem of Gut microbiome atlas model msp_1457, a genome-scale metabolic model of Fenollaria massiliensis (metagenomic species pangenome msp_1457): 5 reactions.
The model file names no subsystems; reactions are grouped by the subsystem or pathway that their identifiers have in BiGG, VMH, KEGG or MetaCyc, so a group may be only a fragment of its pathway.

1. 4-Hydroxy-2-oxoglutarate glyoxylate-lyase, EC 4.1.3.16, 4.1.1.3, 4.1.2.14
   4-Hydroxy-2-oxoglutarate => Pyruvate + Glyoxalate  (cytosol)

2. Glycolate:NAD+ oxidoreductase, EC 1.1.1.26, 1.1.1.29
   NADH + Glyoxalate + H+ => NAD + Glycolate  (cytosol)

3. (S)-2-Hydroxy-acid:oxygen 2-oxidoreductase, EC 1.1.3.15
   O2 + Glycolate => H2O2 + Glyoxalate  (cytosol)

4. Formate:NAD+ oxidoreductase, EC 1.2.1.2
   NAD + Formate => NADH + CO2  (cytosol)

5. glycine synthase, EC 2.1.2.10
   NAD + Glycine + Tetrahydrofolate <=> NADH + CO2 + NH3 + 5-10-Methylenetetrahydrofolate  (cytosol)

Subsystem: Glyoxylate and dicarboxylate metabolism